Arginine and proline metabolism in Blautia sp. An249
Subsystem of 1965603.0 (lanl/friendlyNets), a genome-scale metabolic model of Blautia sp. An249. It holds 20 reactions and 20 genes.
The model file names no subsystems; reactions are grouped by the subsystem or pathway that their identifiers have in BiGG, VMH, KEGG or MetaCyc, so a group may be only a fragment of its pathway.

- 2-Oxoglutarate + N-Acetylornithine ⇌ 2-Acetamido-5-oxopentanoate + L-Glutamate in the cytosol. N2-Acetyl-L-ornithine:2-oxoglutarate aminotransferase (EC 2.6.1.11), encoded by WP_204246909.1.
- L-Glutamate + ATP → L-Glutamyl 5-phosphate + ADP in the cytosol. ATP:L-glutamate 5-phosphotransferase (EC 2.7.2.11), encoded by WP_087220333.1.
- NADPH + H+ + L-Glutamyl 5-phosphate → L-Glutamate5-semialdehyde + NADP + Phosphate in the cytosol. L-glutamate-5-semialdehyde:NADP+ 5-oxidoreductase (phosphorylating) (EC 1.2.1.41), encoded by WP_087220342.1.
- L-Glutamate5-semialdehyde → H2O + H+ + 1-Pyrroline-5-carboxylate in the cytosol. L-glutamate 5-semialdehyde dehydratase (spontaneous), no gene assigned.
- NADP + L-Proline ⇌ 1-Pyrroline-5-carboxylate + NADPH + 2 H+ in the cytosol. L-Proline:NADP+ 5-oxidoreductase (EC 1.5.1.2), encoded by WP_087224500.1.
- NAD + L-Proline ⇌ NADH + 2 H+ + 1-Pyrroline-5-carboxylate in the cytosol. L-Proline:NAD+ 5-oxidoreductase (EC 1.5.1.2), encoded by WP_087224500.1.
- Acetyl-CoA + L-Glutamate → N-Acetyl-L-glutamate + CoA + H+ in the cytosol. Acetyl-CoA:L-glutamate N-acetyltransferase (EC 2.3.1.1), encoded by WP_087221036.1 or WP_087220156.1 or WP_275532206.1 or WP_204246885.1.
- N-Acetylornithine + L-Glutamate ⇌ Ornithine + N-Acetyl-L-glutamate in the cytosol. N2-Acetyl-L-ornithine:L-glutamate N-acetyltransferase (EC 2.3.1.35), encoded by WP_087221036.1.
- Ornithine + H+ → Putrescine + CO2 in the cytosol. L-ornithine carboxy-lyase (putrescine-forming) (EC 4.1.1.17), encoded by WP_087224329.1.
- NADPH + H+ + Putrescine + L-Aspartate4-semialdehyde → H2O + NADP + (2S)-2-amino-5-[(3-aminopropyl)amino]pentanoate in the cytosol. carboxyspermidine:NADP+ oxidoreductase (EC 1.5.1.-, 1.5.1.43), no gene assigned.
- (2S)-2-amino-5-[(3-aminopropyl)amino]pentanoate + H+ → CO2 + Spermidine in the cytosol. carboxyspermidine carboxy-lyase (spermidine-forming) (EC 4.1.1.-, 4.1.1.96), no gene assigned.
- Ornithine → NH3 + L-Proline in the cytosol. L-ornithine ammonia-lyase (cyclizing; L-proline-forming) (EC 4.3.1.12), encoded by WP_087222347.1.
- Ornithine + Carbamoylphosphate → Phosphate + H+ + Citrulline in the cytosol. Carbamoyl-phosphate:L-ornithine carbamoyltransferase (EC 2.1.3.3), encoded by WP_087225620.1.
- ATP + N-Acetyl-L-glutamate ⇌ n-acetylglutamyl-phosphate + ADP in the cytosol. ATP:N-acetyl-L-glutamate 5-phosphotransferase (EC 2.7.2.8), encoded by WP_087221032.1.
- NADPH + H+ + n-acetylglutamyl-phosphate → NADP + Phosphate + 2-Acetamido-5-oxopentanoate in the cytosol. N-acetyl-L-glutamate-5-semialdehyde:NADP+ 5-oxidoreductase (phosphrylating) (EC 1.2.1.38), encoded by WP_087221039.1.
- L-Arginine + H+ → Agmatine + CO2 in the cytosol. L-arginine carboxy-lyase (agmatine-forming) (EC 4.1.1.19), encoded by WP_087224329.1.
- H2O + L-Arginine → Urea + Ornithine in the cytosol. L-Arginine amidinohydrolase (EC 3.5.3.1), encoded by WP_087219627.1 or WP_087218163.1.
- 4-Aminobutanal + H2O + NADP → GABA + NADPH + 2 H+ in the cytosol. 4-Aminobutyraldehyde:NAD+ oxidoreductase (EC 1.2.1.3), encoded by WP_087224061.1 or WP_087221934.1.
- H2O + NAD + 4-Aminobutanal → NADH + 2 H+ + GABA in the cytosol. 4-aminobutanal:NAD+ 1-oxidoreductase (EC 1.2.1.-, 1.2.1.19, 1.2.1.3), encoded by WP_087224061.1 or WP_087221934.1.
- Allophanate + H2O + 3 H+ → 2 CO2 + 2 NH3 in the cytosol. Urea-1-carboxylate amidohydrolase (EC 3.5.1.54), encoded by WP_242970341.1 and (WP_087226134.1 or WP_087224882.1).

Genes: WP_087220333.1, WP_087221036.1, WP_087220156.1, WP_275532206.1, WP_204246885.1, WP_087224329.1, WP_087222347.1, WP_204246909.1, WP_087221032.1, WP_087219627.1, WP_087218163.1, WP_087224500.1, WP_087224061.1, WP_087221934.1, WP_087220342.1, WP_087221039.1, WP_242970341.1, WP_087226134.1, WP_087224882.1, WP_087225620.1